C5-branched dibasic acid metabolism in Homo sapiens
Subsystem of LIHC (SysBioChalmers/EnzymeConstrained_humanModels), a genome-scale metabolic model of Homo sapiens. It holds 4 reactions and 3 genes.

1. HMR_8662, EC 6.2.1.5
   CoA + GTP + itaconate <-> GDP + itaconyl-CoA + Pi  (mitochondria)
   Genes: (SUCLG1 and SUCLG2) or (SUCLA2 and SUCLG1)

2. HMR_8663, EC 6.2.1.5
   ADP + itaconyl-CoA + Pi <-> ATP + CoA + itaconate  (mitochondria)
   Genes: (SUCLG1 and SUCLG2) or (SUCLA2 and SUCLG1)

3. HMR_8667, EC 6.2.1.5
   ADP + mesaconyl-CoA + Pi <-> ATP + CoA + mesaconate  (mitochondria)
   Genes: (SUCLG1 and SUCLG2) or (SUCLA2 and SUCLG1)

4. HMR_8668, EC 6.2.1.5
   CoA + GTP + mesaconate <-> GDP + mesaconyl-CoA + Pi  (mitochondria)
   Genes: (SUCLG1 and SUCLG2) or (SUCLA2 and SUCLG1)

Genes: SUCLG1, SUCLG2, SUCLA2